One subsystem of test_dfba_model (Halo-GEM), a genome-scale metabolic model of an organism that the file does not name: 3 reactions and 1 gene.

reaction | equation | compartment | EC | gene rule | PMID
(7Z)-3-oxo-hexadec-7-enoyl-[acp] reductase (No1) | 7Z-3-oxo-hexadec-7-enoyl-ACPs + NADPH + H+ + 8.24959e-06 prot_TD01GL002055 => 3R-7Z-3-hydroxy-hexadec-7-enoyl-ACPs + NADP+ | cytosol | 1.1.1.100 | TD01GL002055 | -
(9Z)-3-oxo-octadec-9-enoyl-[acp] reductase (No1) | 9Z-3-oxo-octadec-9-enoyl-ACPs + NADPH + H+ + 9.46344e-08 prot_TD01GL002055 => 3R-9Z-3-hydroxy-octadec-9-enoyl-ACPs + NADP+ | cytosol | 1.1.1.100 | TD01GL002055 | -
(5Z)-3-oxo-tetradec-5-enoyl-[acyl-carrier-protein] reductase (No1) | 5Z-3-oxo-tetradec-5-enoyl-ACPs + NADPH + H+ + 0.0145194 prot_TD01GL002055 => 3R-5Z-3-hydroxy-tetradec-5-enoyl-ACPs + NADP+ | cytosol | 1.1.1.100 | TD01GL002055 | -

Subsystem: oleate biosynthesis IV (anaerobic)